Microcystis_aeruginosa_PCC_9443_net_KBase_model (jackmeersman/ComputationalBiologyResearch): Reactions with no subsystem (part 1 of 3)
Organism: Microcystis aeruginosa PCC 9443
336 reactions and 312 genes.

- NADPH + H+ + Ubiquinone-8 -> NADP + Ubiquinol-8 in the cytosol_0. quinone reductase (EC 1.6.5.2, 1.6.99.6), encoded by (kb|g.24952.CDS.3074) and (kb|g.24952.CDS.1469) and (kb|g.24952.CDS.3594) and (kb|g.24952.CDS.1436 or kb|g.24952.CDS.3225) and (kb|g.24952.CDS.1296).
- S-Adenosyl-L-methionine + S + Dethiobiotin -> L-Methionine + H+ + BIOT + 5'-Deoxyadenosine in the cytosol_0. Biotin synthase (EC 2.8.1.6), encoded by kb|g.24952.CDS.1293.
- H2O + Gly-Met <-> Glycine + L-Methionine in the cytosol_0. aminopeptidase (EC 3.4.13.18), encoded by ((kb|g.24952.CDS.5322 or kb|g.24952.CDS.1848)) or ((kb|g.24952.CDS.1856)).
- H2O + gly-asp-L <-> Glycine + L-Aspartate in the cytosol_0. aminopeptidase (EC 3.4.13.18), encoded by ((kb|g.24952.CDS.1848 or kb|g.24952.CDS.5322)) or ((kb|g.24952.CDS.1856)).
- H2O + Gly-Phe <-> Glycine + L-Phenylalanine in the cytosol_0. Gly-Phe aminopeptidase (EC 3.4.11.2), encoded by ((kb|g.24952.CDS.1848 or kb|g.24952.CDS.5322)) or ((kb|g.24952.CDS.1856)).
- H2O + L-alanylglycine <-> Glycine + L-Alanine in the cytosol_0. aminopeptidase (EC 3.4.13.18), encoded by ((kb|g.24952.CDS.1848 or kb|g.24952.CDS.5322)) or ((kb|g.24952.CDS.1856)).
- H2O + Gly-Tyr <-> Glycine + L-Tyrosine in the cytosol_0. Gly-Try aminopeptidase (EC 3.4.11.2), encoded by ((kb|g.24952.CDS.1848 or kb|g.24952.CDS.5322)) or ((kb|g.24952.CDS.1856)).
- H2O + Gly-Gln <-> Glycine + L-Glutamine in the cytosol_0. aminopeptidase (EC 3.4.13.18), encoded by ((kb|g.24952.CDS.1848 or kb|g.24952.CDS.5322)) or ((kb|g.24952.CDS.1856)).
- H2O + Gly-Cys <-> Glycine + L-Cysteine in the cytosol_0. Gly-Cys aminopeptidase (EC 3.4.11.2), encoded by ((kb|g.24952.CDS.5322 or kb|g.24952.CDS.1848)) or ((kb|g.24952.CDS.1856)).
- H2O + gly-glu-L <-> L-Glutamate + Glycine in the cytosol_0. methionyl aminopeptidase, encoded by ((kb|g.24952.CDS.5322 or kb|g.24952.CDS.1848)) or ((kb|g.24952.CDS.1856)).
- ATP + L-Glutamate + 10-Formyltetrahydrofolate -> ADP + Phosphate + H+ + 10-Formyl-THF-L-glutamate in the cytosol_0. 10-Formyltetrahydrofolate:L-glutamate ligase (ADP-forming) (EC 6.3.2.12, 6.3.2.17), encoded by (kb|g.24952.CDS.156) and (kb|g.24952.CDS.156).
- H2O + ala-L-glu-L <-> L-Glutamate + L-Alanine in the cytosol_0. methionyl aminopeptidase, encoded by ((kb|g.24952.CDS.5322 or kb|g.24952.CDS.1848)) or ((kb|g.24952.CDS.1856)).
- 2-Oxoglutarate + 4-Hydroxy-L-glutamate <-> L-Glutamate + 4-Hydroxy-2-oxoglutarate in the cytosol_0. 4-Hydroxy-L-glutamate:2-oxoglutarate aminotransferase (EC 2.6.1.23), encoded by kb|g.24952.CDS.4694 or kb|g.24952.CDS.1082 or kb|g.24952.CDS.740 or kb|g.24952.CDS.730.
- L-Glutamate + H+ + L-3-Cyanoalanine -> H2O + CO2 + gamma-Glutamyl-3-aminopropiononitrile in the cytosol_0. gamma glutamyltranspeptidase family protein (EC 2.3.2.2), encoded by kb|g.24952.CDS.2695.
- H2O + 2 ATP + 2 L-Glutamine + Hydrogenobyrinate <-> 2 ADP + PPi + 2 L-Glutamate + H+ + Hydrogenobyrinate diamide in the cytosol_0. Hydrogenobyrinate  <=> Hydrogenobyrinate a,c diamide, encoded by kb|g.24952.CDS.4917 or kb|g.24952.CDS.2168 or kb|g.24952.CDS.4795 or kb|g.24952.CDS.2093.
- ATP + L-Glutamate + H+ <-> ADP + L-Glutamyl 1-phosphate in the cytosol_0. ATP:L-glutamate 1-phosphotransferase (EC 2.7.2.13), encoded by kb|g.24952.CDS.4923.
- 0.00309647 NAD + 0.00309647 TPP + 0.010648 Phosphatidylglycerol dioctadecanoyl + 0.00309647 S-Adenosyl-L-methionine + 0.241799 L-Isoleucine + 0.0250106 Peptidoglycan polymer (n subunits) + 0.0841036 CTP + 0.010648 Dianteisoheptadecanoylphosphatidylethanolamine + 0.0137053 dCTP + 0.00309647 Menaquinone 8 + 0.0472019 L-Tryptophan + 0.184355 L-Proline + 0.50987 Glycine + 0.0137053 dGTP + 0.00309647 FAD + 0.00309647 K+ + 0.211073 L-Threonine + 0.200831 L-Aspartate + 0.00309647 Spermidine + 0.00309647 Ubiquinone-8 + 0.219088 L-Glutamine + 0.00309647 Cl- + 0.120677 L-Tyrosine + 0.0250106 Bactoprenyl diphosphate + 0.200831 L-Asparagine + DNA replication + 0.00309647 CoA + 0.010648 Diisoheptadecanoylphosphatidylethanolamine + 0.154519 L-Phenylalanine + 0.010648 phosphatidylethanolamine dioctadecanoyl + 0.0250106 core oligosaccharide lipid A + 0.00309647 2-Demethylmenaquinone 8 + 0.010648 Anteisoheptadecanoylcardiolipin (B. subtilis) + 0.00309647 GSH + 0.00309647 Mn2+ + 0.00309647 Mg + Protein biosynthesis + 0.010648 Isoheptadecanoylcardiolipin (B. subtilis) + 0.00309647 Sulfate + 0.375389 L-Leucine + 0.00309647 Calomide + 0.0761465 L-Cysteine + 0.00309647 Fe2+ + 0.00309647 Ca2+ + 0.00309647 Zn2+ + 0.00309647 ACP + 0.00309647 Riboflavin + 0.0908319 UTP + 0.127801 L-Methionine + 0.00309647 Co2+ + 0.00309647 5-Methyltetrahydrofolate + 0.246697 L-Arginine + 0.135407 GTP + 35.5403 H2O + 0.010648 Diisoheptadecanoylphosphatidylglycerol + RNA transcription + 0.00309647 Pyridoxal phosphate + 0.00309647 Tetrahydrofolate + 0.00309647 fe3 + 0.00309647 Heme + 0.00309647 Putrescine + 0.00309647 NADP + 0.427934 L-Alanine + 0.00309647 Siroheme + 0.00309647 Cu2+ + 0.179456 L-Serine + 0.010648 Dianteisoheptadecanoylphosphatidylglycerol + 0.0183384 dATP + 0.352233 L-Valine + 0.219088 L-Glutamate + 0.285438 L-Lysine + 40.1102 ATP + 0.010648 Stearoylcardiolipin (B. subtilis) + 0.0792636 L-Histidine + 0.0183384 TTP + 0.00309647 10-Formyltetrahydrofolate -> Biomass + 39.9969 Phosphate + 0.484606 PPi + 40 H+ + 40 ADP + 0.00309647 Dimethylbenzimidazole + 0.0250106 Peptidoglycan polymer (n-1 subunits) + 0.00309647 Cobinamide + 0.00309647 apo-ACP in the cytosol_0. GramNegativeBiomass auto biomass, no gene assigned.
- Prenol-45n teichoic acid-glucose substituted + Peptidoglycan polymer (n-1 subunits) <-> H+ + Undecaprenylphosphate + glycerol teichoic acid (n=45), linked, glucose substituted in the cytosol_0. Teichoic acid (glucose substituted) export (EC 3.6.3.40), encoded by kb|g.24952.CDS.4259.
- Prenol-45n teichoic acid + Peptidoglycan polymer (n-1 subunits) <-> H+ + Undecaprenylphosphate + glycerol teichoic acid (n=45), linked, unsubstituted in the cytosol_0. Teichoic acid (unsubstituted) export (EC 3.6.3.40), encoded by kb|g.24952.CDS.4259.
- Prenol-45n teichoic acid-alanine substituted + Peptidoglycan polymer (n-1 subunits) <-> H+ + Undecaprenylphosphate + glycerol teichoic acid (n=45), linked, D-ala substituted in the cytosol_0. Teichoic acid (D-alanine substituted) export (EC 3.6.3.40), encoded by kb|g.24952.CDS.4259.
- Undecaprenyl-diphospho-N-acetylmuramoyl--N-acetylglucosamine-L-ala-D-glu-meso-2-6-diaminopimeloyl-D-ala-D-ala + Peptidoglycan polymer (n-1 subunits) <-> Bactoprenyl diphosphate + Peptidoglycan polymer (n subunits) in the cytosol_0. Peptidoglycan subunit synthesis, encoded by kb|g.24952.CDS.3678 or kb|g.24952.CDS.4440 or kb|g.24952.CDS.1787.
- H2O + ala-L-Thr-L <-> L-Alanine + L-Threonine in the cytosol_0. methionyl aminopeptidase, encoded by ((kb|g.24952.CDS.1848 or kb|g.24952.CDS.5322)) or ((kb|g.24952.CDS.1856)).
- H2O + Ala-Gln <-> L-Alanine + L-Glutamine in the cytosol_0. aminopeptidase (EC 3.4.13.18), encoded by ((kb|g.24952.CDS.5322 or kb|g.24952.CDS.1848)) or ((kb|g.24952.CDS.1856)).
- H2O + ala-L-asp-L <-> L-Alanine + L-Aspartate in the cytosol_0. aminopeptidase (EC 3.4.13.18), encoded by ((kb|g.24952.CDS.5322 or kb|g.24952.CDS.1848)) or ((kb|g.24952.CDS.1856)).
- H2O + Ala-His <-> L-Alanine + L-Histidine in the cytosol_0. aminopeptidase (EC 3.4.13.18), encoded by ((kb|g.24952.CDS.1848 or kb|g.24952.CDS.5322)) or ((kb|g.24952.CDS.1856)).
- H2O + H+ + met-L-ala-L <-> L-Alanine + L-Methionine in the cytosol_0. methionyl aminopeptidase, encoded by ((kb|g.24952.CDS.1848 or kb|g.24952.CDS.5322)) or ((kb|g.24952.CDS.1856)).
- H2O + 2 NAD + L-Histidinol <-> 2 NADH + 3 H+ + L-Histidine in the cytosol_0. L-Histidinol:NAD+ oxidoreductase (EC 1.1.1.23), encoded by kb|g.24952.CDS.2331 or kb|g.24952.CDS.173.
- H2O + Gly-Leu <-> Glycine + L-Leucine in the cytosol_0. Gly-Leu aminopeptidase (EC 3.4.11.2), encoded by ((kb|g.24952.CDS.5322 or kb|g.24952.CDS.1848)) or ((kb|g.24952.CDS.1856)).
- H2O + Glycodeoxycholate <-> Glycine + Deoxycholate in the cytosol_0. Glycodeoxycholate amidohydrolase (EC 3.5.1.24), encoded by kb|g.24952.CDS.4593 or kb|g.24952.CDS.4744 or kb|g.24952.CDS.126.
- H2O + gly-asn-L <-> Glycine + L-Asparagine in the cytosol_0. methionyl aminopeptidase, encoded by ((kb|g.24952.CDS.5322 or kb|g.24952.CDS.1848)) or ((kb|g.24952.CDS.1856)).
- H2O + Taurodeoxycholate <-> Taurine + Deoxycholate in the cytosol_0. Taurodeoxycholate amidohydrolase (EC 3.5.1.24), encoded by kb|g.24952.CDS.4593 or kb|g.24952.CDS.4744 or kb|g.24952.CDS.126.
- O2 + Taurine + FMNH2 -> H2O + FMN + H+ + Sulfite + Aminoacetaldehyde in the cytosol_0. FMN-dependent monooxygenase (taurine) (EC 1.14.14.5), encoded by kb|g.24952.CDS.1681.
- 3 H2O + H2S + 3 Oxidizedferredoxin <-> 6 H+ + Sulfite + 3 Reducedferredoxin in the cytosol_0. sulphite reductase (EC 1.8.7.1), encoded by kb|g.24952.CDS.3108.
- CO2 + Acetyl-CoA + H+ + Reducedferredoxin <-> CoA + Pyruvate + Oxidizedferredoxin in the cytosol_0. pyruvate ferredoxin oxidoreductase (EC 1.2.7.1), encoded by kb|g.24952.CDS.1333.
- H2O + FAD + H+ + D-Alanine <-> NH3 + Pyruvate + FADH2 in the cytosol_0. D-Amino acid dehydrogenase (EC 1.4.99.1), encoded by kb|g.24952.CDS.1919.
- TPP + ALCTT <-> Pyruvate + 2-Hydroxyethyl-ThPP in the cytosol_0. 2-Acetolactate pyruvate-lyase (carboxylating) (EC 2.2.1.6), encoded by (kb|g.24952.CDS.3903) and (kb|g.24952.CDS.4140).
- D-Arabinose + Pyruvate -> KDO in the cytosol_0. 3 deoxy D manno octulosonate D arabinose lyase pyruvate forming (EC 4.1.2.23), encoded by unknown gene.
- 2-Oxobutyrate + 2-Hydroxyethyl-ThPP <-> TPP + 2-Aceto-2-hydroxybutanoate in the cytosol_0. (S)-2-Aceto-2-hydroxybutanoate pyruvate-lyase (carboxylating) (EC 2.2.1.6), encoded by (kb|g.24952.CDS.4140) and (kb|g.24952.CDS.3903).
- H2O + NAD + Aminoacetaldehyde -> NADH + Glycine + 2 H+ in the cytosol_0. aldehyde dehydrogenase (aminoacetaldehyde, NAD), encoded by kb|g.24952.CDS.1120.
- ATP + L-Tyrosine + L-Cysteine + 1-deoxy-D-xylulose5-phosphate -> H2O + CO2 + PPi + AMP + L-Alanine + 2 H+ + 4-Methyl-5--2-phosphoethyl-thiazole + 4-Hydroxy-benzylalcohol in the cytosol_0. thiazole phosphate synthesis, encoded by (kb|g.24952.CDS.2488) and (kb|g.24952.CDS.1638) and (kb|g.24952.CDS.4011) and (kb|g.24952.CDS.91 or kb|g.24952.CDS.2165 or kb|g.24952.CDS.3008 or kb|g.24952.CDS.2016 or kb|g.24952.CDS.2422 or kb|g.24952.CDS.446).
- ATP + BIOT + Apo-[propionyl-CoA-carboxylase (ATP-hydrolysing)] <-> PPi + AMP + H+ + Holo-[propionyl-CoA-carboxylase (ATP-hydrolysing)] in the cytosol_0. Biotin:apo-[propionyl-CoA:carbon-dioxide ligase (ADP-forming)] (EC 6.3.4.10), encoded by kb|g.24952.CDS.394.
- ATP + CoA + fa6 -> PPi + AMP + fa6coa in the cytosol_0. FACOAL160(ISO) (EC 6.2.1.3), encoded by kb|g.24952.CDS.4239 or kb|g.24952.CDS.1030 or kb|g.24952.CDS.475 or kb|g.24952.CDS.2567 or kb|g.24952.CDS.880 or kb|g.24952.CDS.1642 or kb|g.24952.CDS.3724 or kb|g.24952.CDS.5267 or kb|g.24952.CDS.710 or kb|g.24952.CDS.80 or kb|g.24952.CDS.2435 or kb|g.24952.CDS.209 or kb|g.24952.CDS.946 or kb|g.24952.CDS.2227 or kb|g.24952.CDS.102 or kb|g.24952.CDS.3457 or kb|g.24952.CDS.3840 or kb|g.24952.CDS.2961 or kb|g.24952.CDS.2587.
- fa6coa + 1-isohexadecanoyl-sn-glycerol 3-phosphate -> CoA + H+ + 1,2-diisohexadecanoyl-sn-glycerol 3-phosphate in the cytosol_0. isohexadecanoyl-1-acylglycerol-3-phosphate O-acyltransferase (EC 2.3.1.51), encoded by kb|g.24952.CDS.2100 or kb|g.24952.CDS.2553.
- CTP + 1,2-diisohexadecanoyl-sn-glycerol 3-phosphate <-> PPi + H+ + CDP-1,2-diisohexadecanoylglycerol in the cytosol_0. isohexadecanoyl-phosphatidate cytidylyltransferase (EC 2.7.7.41), encoded by kb|g.24952.CDS.2933 or kb|g.24952.CDS.4094.
- Glycerol-3-phosphate + CDP-1,2-diisohexadecanoylglycerol <-> CMP + Diisohexadecanoylphosphatidylglycerophosphate in the cytosol_0. isohexadecanoyl-CDPdiacylglycerol:sn-glycerol-3-phosphate 3-phosphatidyltransferase (EC 2.7.8.5), encoded by kb|g.24952.CDS.4691 or kb|g.24952.CDS.2762.
- ATP + 1,2-Diisohexadecanoyl-sn-glycerol <-> ADP + 1,2-diisohexadecanoyl-sn-glycerol 3-phosphate in the cytosol_0. isohexadecanoyl-Diacylglycerol kinase (EC 2.7.1.107), encoded by kb|g.24952.CDS.4552.
- Glycerol-3-phosphate + fa6coa -> CoA + 1-isohexadecanoyl-sn-glycerol 3-phosphate in the cytosol_0. isohexadecanoyl-glycerol-3-phosphate O-acyltransferase (EC 2.3.1.15), encoded by (kb|g.24952.CDS.5142) and (kb|g.24952.CDS.2983).
- CoA + 2 H+ + 14-methyl-pentadecanoyl-ACP <-> fa6coa + ACP in the cytosol_0. 14-methyl-pentadecanoyl-ACP:[acyl-carrier-protein] transferase (EC 2.3.1.0), encoded by kb|g.24952.CDS.2830 or kb|g.24952.CDS.2731 or kb|g.24952.CDS.2355 or kb|g.24952.CDS.4188 or kb|g.24952.CDS.2232 or kb|g.24952.CDS.5070 or kb|g.24952.CDS.786.
- CoA + Myristoyl-ACP <-> Myristoyl-CoA + ACP in the cytosol_0. Acyl carrier protein acetyltransferase, encoded by kb|g.24952.CDS.2232 or kb|g.24952.CDS.5070 or kb|g.24952.CDS.786 or kb|g.24952.CDS.2830 or kb|g.24952.CDS.2355 or kb|g.24952.CDS.2731 or kb|g.24952.CDS.4188.
- Glycerol-3-phosphate + Myristoyl-CoA -> CoA + 1-tetradecanoyl-sn-glycerol 3-phosphate in the cytosol_0. myristoyl-glycerol-3-phosphate O-acyltransferase (EC 2.3.1.15), encoded by (kb|g.24952.CDS.2983) and (kb|g.24952.CDS.5142).
- H+ + Myristoyl-ACP + 1-tetradecanoyl-sn-glycerol 3-phosphate -> ACP + 1,2-ditetradecanoyl-sn-glycerol 3-phosphate in the cytosol_0. 1-tetradecanoyl-sn-glycerol 3-phosphate O-acyltransferase (n-C14:0) (EC 2.3.1.51), encoded by kb|g.24952.CDS.2553 or kb|g.24952.CDS.2100.
- CoA + H+ + Octodecanoyl-ACP <-> strcoa + ACP in the cytosol_0. stearyl-ACP:[acyl-carrier-protein] transferase (EC 2.3.1.3), encoded by kb|g.24952.CDS.5070 or kb|g.24952.CDS.786 or kb|g.24952.CDS.2232 or kb|g.24952.CDS.4188 or kb|g.24952.CDS.2830 or kb|g.24952.CDS.2355 or kb|g.24952.CDS.2731.
- H+ + strcoa + 1-octadecanoyl-sn-glycerol 3-phosphate -> CoA + 1,2-dioctadecanoyl-sn-glycerol 3-phosphate in the cytosol_0. stearoyl-1-acylglycerol-3-phosphate O-acyltransferase (EC 2.3.1.51), encoded by kb|g.24952.CDS.2100 or kb|g.24952.CDS.2553.
- CTP + 1,2-dioctadecanoyl-sn-glycerol 3-phosphate <-> PPi + H+ + CDP-1,2-dioctadecanoylglycerol in the cytosol_0. CDP-diacylglycerol synthetase (n-C18:0) (EC 2.7.7.41), encoded by kb|g.24952.CDS.2933 or kb|g.24952.CDS.4094.
- Glycerol-3-phosphate + CDP-1,2-dioctadecanoylglycerol <-> CMP + Phosphatidylglycerophosphate dioctadecanoyl in the cytosol_0. Phosphatidylglycerol synthase (n-C18:0) (EC 2.7.8.5), encoded by kb|g.24952.CDS.4691 or kb|g.24952.CDS.2762.
- H2O + Phosphatidylglycerophosphate dioctadecanoyl -> Phosphate + H+ + Phosphatidylglycerol dioctadecanoyl in the cytosol_0. phosphatidylglycerol phosphate phosphatase (n-C18:0) (EC 3.1.3.27), encoded by unknown gene.
- 2 Phosphatidylglycerol dioctadecanoyl -> Stearoylcardiolipin (B. subtilis) + Glycerol in the cytosol_0. stearoyl-cardiolipin synthase, encoded by unknown gene.
- L-Serine + CDP-1,2-dioctadecanoylglycerol -> 2 H+ + CMP + phosphatidylserine dioctadecanoyl in the cytosol_0. Phosphatidylserine syntase (n-C18:0) (EC 2.7.8.8), encoded by unknown gene.
- 2 H+ + phosphatidylserine dioctadecanoyl -> CO2 + phosphatidylethanolamine dioctadecanoyl in the cytosol_0. Phosphatidylserine decarboxylase (n-C18:0) (EC 4.1.1.65), encoded by unknown gene.
- ATP + 1,2-Diacyl-sn-glycerol dioctadecanoyl <-> ADP + 1,2-dioctadecanoyl-sn-glycerol 3-phosphate in the cytosol_0. diacylglycerol kinase (n-C18:0) (EC 2.7.1.107), encoded by kb|g.24952.CDS.4552.
- CoA + 2 H+ + 13-methyl-tetra-decanoyl-ACP <-> fa3coa + ACP in the cytosol_0. 13-methyl-tetra-decanoyl-ACP:[acyl-carrier-protein] transferase (EC 2.3.1.0), encoded by kb|g.24952.CDS.2232 or kb|g.24952.CDS.5070 or kb|g.24952.CDS.786 or kb|g.24952.CDS.2731 or kb|g.24952.CDS.2355 or kb|g.24952.CDS.2830 or kb|g.24952.CDS.4188.
- Glycerol-3-phosphate + fa3coa -> CoA + 1-isopentadecanoyl-sn-glycerol 3-phosphate in the cytosol_0. isopentadecanoyl-glycerol-3-phosphate O-acyltransferase (EC 2.3.1.15), encoded by (kb|g.24952.CDS.5142) and (kb|g.24952.CDS.2983).
- fa3coa + 1-isopentadecanoyl-sn-glycerol 3-phosphate -> CoA + H+ + 1,2-diisopentadecanoyl-sn-glycerol 3-phosphate in the cytosol_0. isopentadecanoyl-1-acylglycerol-3-phosphate O-acyltransferase (EC 2.3.1.51), encoded by kb|g.24952.CDS.2100 or kb|g.24952.CDS.2553.
- ATP + 1,2-Diisopentadecanoyl-sn-glycerol <-> ADP + 1,2-diisopentadecanoyl-sn-glycerol 3-phosphate in the cytosol_0. isopentadecanoyl-Diacylglycerol kinase (EC 2.7.1.107), encoded by kb|g.24952.CDS.4552.
- CTP + 1,2-diisopentadecanoyl-sn-glycerol 3-phosphate <-> PPi + H+ + CDP-1,2-diisopentadecanoylglycerol in the cytosol_0. isopentadecanoyl-phosphatidate cytidylyltransferase (EC 2.7.7.41), encoded by kb|g.24952.CDS.4094 or kb|g.24952.CDS.2933.
- Glycerol-3-phosphate + CDP-1,2-diisopentadecanoylglycerol <-> CMP + Diisopentadecanoylphosphatidylglycerophosphate in the cytosol_0. isopentadecanoyl-CDPdiacylglycerol:sn-glycerol-3-phosphate 3-phosphatidyltransferase (EC 2.7.8.5), encoded by kb|g.24952.CDS.2762 or kb|g.24952.CDS.4691.
- 2-Methylbutyryl-CoA + ACP <-> CoA + H+ + 2-methylbutyryl-ACP in the cytosol_0. 2-methylbutanoyl-CoA:[acyl-carrier-protein] transferase (EC 2.3.1.0), encoded by kb|g.24952.CDS.786 or kb|g.24952.CDS.5070 or kb|g.24952.CDS.2232 or kb|g.24952.CDS.4188 or kb|g.24952.CDS.2830 or kb|g.24952.CDS.2355 or kb|g.24952.CDS.2731.
- Malonyl-acyl-carrierprotein- + 2-methylbutyryl-ACP -> CO2 + ACP + 4-methyl-3-oxo-hexanoyl-ACP in the cytosol_0. 4-methyl-3-oxo-hexanoyl-ACP:malonyl-[acyl-carrier-protein] C-acyltransferase (decarboxylating) (EC 2.3.1.0), encoded by (kb|g.24952.CDS.5006) and (kb|g.24952.CDS.1870 or kb|g.24952.CDS.2208).
- Isobutyryl-CoA + ACP <-> CoA + H+ + isobutyryl-ACP in the cytosol_0. 2-methylpropionyl-CoA:[acyl-carrier-protein] transferase (EC 2.3.1.0), encoded by kb|g.24952.CDS.2830 or kb|g.24952.CDS.2355 or kb|g.24952.CDS.2731 or kb|g.24952.CDS.4188 or kb|g.24952.CDS.2232 or kb|g.24952.CDS.5070 or kb|g.24952.CDS.786.
- Malonyl-acyl-carrierprotein- + isobutyryl-ACP -> CO2 + ACP + 4-methyl-3-oxo-pentanoyl-ACP in the cytosol_0. 2-methylpropionyl-ACP:malonyl-[acyl-carrier-protein] C-acyltransferase (decarboxylating) (EC 2.3.1.0), encoded by (kb|g.24952.CDS.5006) and (kb|g.24952.CDS.1870 or kb|g.24952.CDS.2208).
- CoA + 2 H+ + 14-methyl-hexa-decanoyl-ACP <-> fa12coa + ACP in the cytosol_0. 14-methyl-hexa-decanoyl-ACP:[acyl-carrier-protein] transferase (EC 2.3.1.0), encoded by kb|g.24952.CDS.2232 or kb|g.24952.CDS.786 or kb|g.24952.CDS.5070 or kb|g.24952.CDS.2830 or kb|g.24952.CDS.2355 or kb|g.24952.CDS.2731 or kb|g.24952.CDS.4188.
- fa12coa + 1-anteisoheptadecanoyl-sn-glycerol 3-phosphate -> CoA + H+ + 1,2-dianteisoheptadecanoyl-sn-glycerol 3-phosphate in the cytosol_0. anteisoheptadecanoyl-1-acylglycerol-3-phosphate O-acyltransferase (EC 2.3.1.51), encoded by kb|g.24952.CDS.2553 or kb|g.24952.CDS.2100.
- ATP + 1,2-Dianteisoheptadecanoyl-sn-glycerol <-> ADP + 1,2-dianteisoheptadecanoyl-sn-glycerol 3-phosphate in the cytosol_0. anteisoheptadecanoyl-Diacylglycerol kinase (EC 2.7.1.107), encoded by kb|g.24952.CDS.4552.
- CTP + 1,2-dianteisoheptadecanoyl-sn-glycerol 3-phosphate <-> PPi + H+ + CDP-1,2-dianteisoheptadecanoylglycerol in the cytosol_0. anteisoheptadecanoyl-phosphatidate cytidylyltransferase (EC 2.7.7.41), encoded by kb|g.24952.CDS.2933 or kb|g.24952.CDS.4094.
- Glycerol-3-phosphate + CDP-1,2-dianteisoheptadecanoylglycerol <-> CMP + Dianteisoheptadecanoylphosphatidylglycerophosphate in the cytosol_0. anteisoheptadecanoyl-CDPdiacylglycerol:sn-glycerol-3-phosphate 3-phosphatidyltransferase (EC 2.7.8.5), encoded by kb|g.24952.CDS.2762 or kb|g.24952.CDS.4691.
- H2O + Dianteisoheptadecanoylphosphatidylglycerophosphate -> Dianteisoheptadecanoylphosphatidylglycerol + H+ + Phosphate in the cytosol_0. anteisoheptadecanoyl-Phosphatidylglycerophosphate phosphohydrolase (EC 3.1.3.27), encoded by unknown gene.
- 2 Dianteisoheptadecanoylphosphatidylglycerol -> Glycerol + Anteisoheptadecanoylcardiolipin (B. subtilis) in the cytosol_0. anteisoheptadecanoyl-cardiolipin synthase, encoded by unknown gene.
- CDP-1,2-dianteisoheptadecanoylglycerol + L-Serine -> Dianteisoheptadecanoylphosphatidylserine + 2 H+ + CMP in the cytosol_0. anteisoheptadecanoyl-CDPdiacylglycerol-serine O-phosphatidyltransferase (EC 2.7.8.8), encoded by unknown gene.
- Dianteisoheptadecanoylphosphatidylserine + 2 H+ -> CO2 + Dianteisoheptadecanoylphosphatidylethanolamine in the cytosol_0. anteisoheptadecanoyl-phosphatidylserine decarboxylase (EC 4.1.1.65), encoded by unknown gene.
- Glycerol-3-phosphate + fa12coa -> CoA + 1-anteisoheptadecanoyl-sn-glycerol 3-phosphate in the cytosol_0. anteisoheptadecanoyl-glycerol-3-phosphate O-acyltransferase (EC 2.3.1.15), encoded by (kb|g.24952.CDS.5142) and (kb|g.24952.CDS.2983).
- CoA + 2 H+ + 12-methyl-tetra-decanoyl-ACP <-> fa4coa + ACP in the cytosol_0. 12-methyl-tetra-decanoyl-ACP:[acyl-carrier-protein] transferase (EC 2.3.1.0), encoded by kb|g.24952.CDS.2232 or kb|g.24952.CDS.786 or kb|g.24952.CDS.5070 or kb|g.24952.CDS.2830 or kb|g.24952.CDS.2731 or kb|g.24952.CDS.2355 or kb|g.24952.CDS.4188.
- Glycerol-3-phosphate + fa4coa -> CoA + 1-anteisopentadecanoyl-sn-glycerol 3-phosphate in the cytosol_0. anteisopentadecanoyl-glycerol-3-phosphate O-acyltransferase (EC 2.3.1.15), encoded by (kb|g.24952.CDS.2983) and (kb|g.24952.CDS.5142).
- fa4coa + 1-anteisopentadecanoyl-sn-glycerol 3-phosphate -> CoA + H+ + 1,2-dianteisopentadecanoyl-sn-glycerol 3-phosphate in the cytosol_0. anteisopentadecanoyl-1-acylglycerol-3-phosphate O-acyltransferase (EC 2.3.1.51), encoded by kb|g.24952.CDS.2553 or kb|g.24952.CDS.2100.
- CTP + 1,2-dianteisopentadecanoyl-sn-glycerol 3-phosphate <-> PPi + H+ + CDP-1,2-dianteisopentadecanoylglycerol in the cytosol_0. anteisopentadecanoyl-phosphatidate cytidylyltransferase (EC 2.7.7.41), encoded by kb|g.24952.CDS.2933 or kb|g.24952.CDS.4094.
- Glycerol-3-phosphate + CDP-1,2-dianteisopentadecanoylglycerol <-> CMP + Dianteisopentadecanoylphosphatidylglycerophosphate in the cytosol_0. anteisopentadecanoyl-CDPdiacylglycerol:sn-glycerol-3-phosphate 3-phosphatidyltransferase (EC 2.7.8.5), encoded by kb|g.24952.CDS.4691 or kb|g.24952.CDS.2762.
- ATP + 1,2-Dianteisopentadecanoyl-sn-glycerol <-> ADP + 1,2-dianteisopentadecanoyl-sn-glycerol 3-phosphate in the cytosol_0. anteisopentadecanoyl-Diacylglycerol kinase (EC 2.7.1.107), encoded by kb|g.24952.CDS.4552.
- CoA + 2 H+ + 12-methyl-tridecanoyl-ACP <-> fa1coa + ACP in the cytosol_0. 12-methyl-tridecanoyl-ACP:[acyl-carrier-protein] transferase (EC 2.3.1.0), encoded by kb|g.24952.CDS.786 or kb|g.24952.CDS.5070 or kb|g.24952.CDS.2232 or kb|g.24952.CDS.4188 or kb|g.24952.CDS.2355 or kb|g.24952.CDS.2731 or kb|g.24952.CDS.2830.
- fa1coa + 1-isotetradecanoyl-sn-glycerol 3-phosphate -> CoA + H+ + 1,2-diisotetradecanoyl-sn-glycerol 3-phosphate in the cytosol_0. isotetradecanoyl-1-acylglycerol-3-phosphate O-acyltransferase (EC 2.3.1.51), encoded by kb|g.24952.CDS.2553 or kb|g.24952.CDS.2100.
- CTP + 1,2-diisotetradecanoyl-sn-glycerol 3-phosphate <-> PPi + H+ + CDP-1,2-diisotetradecanoylglycerol in the cytosol_0. isotetradecanoyl-phosphatidate cytidylyltransferase (EC 2.7.7.41), encoded by kb|g.24952.CDS.4094 or kb|g.24952.CDS.2933.
- Glycerol-3-phosphate + CDP-1,2-diisotetradecanoylglycerol <-> CMP + Diisotetradecanoylphosphatidylglycerophosphate in the cytosol_0. isotetradecanoyl-CDPdiacylglycerol:sn-glycerol-3-phosphate 3-phosphatidyltransferase (EC 2.7.8.5), encoded by kb|g.24952.CDS.2762 or kb|g.24952.CDS.4691.
- ATP + 1,2-Diisotetradecanoyl-sn-glycerol <-> ADP + 1,2-diisotetradecanoyl-sn-glycerol 3-phosphate in the cytosol_0. isotetradecanoyl-Diacylglycerol kinase (EC 2.7.1.107), encoded by kb|g.24952.CDS.4552.
- Glycerol-3-phosphate + fa1coa -> CoA + 1-isotetradecanoyl-sn-glycerol 3-phosphate in the cytosol_0. isotetradecanoyl-glycerol-3-phosphate O-acyltransferase (EC 2.3.1.15), encoded by (kb|g.24952.CDS.2983) and (kb|g.24952.CDS.5142).
- CoA + 2 H+ + 15-methyl-hexa-decanoyl-ACP <-> fa11coa + ACP in the cytosol_0. 15-methyl-hexa-decanoyl-ACP:[acyl-carrier-protein] transferase (EC 2.3.1.0), encoded by kb|g.24952.CDS.4188 or kb|g.24952.CDS.2731 or kb|g.24952.CDS.2355 or kb|g.24952.CDS.2830 or kb|g.24952.CDS.786 or kb|g.24952.CDS.5070 or kb|g.24952.CDS.2232.
- Glycerol-3-phosphate + fa11coa -> CoA + 1-isoheptadecanoyl-sn-glycerol 3-phosphate in the cytosol_0. isoheptadecanoyl-glycerol-3-phosphate O-acyltransferase (EC 2.3.1.15), encoded by (kb|g.24952.CDS.5142) and (kb|g.24952.CDS.2983).
- fa11coa + 1-isoheptadecanoyl-sn-glycerol 3-phosphate -> CoA + H+ + 1,2-diisoheptadecanoyl-sn-glycerol 3-phosphate in the cytosol_0. isoheptadecanoyl-1-acylglycerol-3-phosphate O-acyltransferase (EC 2.3.1.51), encoded by kb|g.24952.CDS.2100 or kb|g.24952.CDS.2553.
- ATP + 1,2-Diisoheptadecanoyl-sn-glycerol <-> ADP + 1,2-diisoheptadecanoyl-sn-glycerol 3-phosphate in the cytosol_0. isoheptadecanoyl-Diacylglycerol kinase (EC 2.7.1.107), encoded by kb|g.24952.CDS.4552.
- CTP + 1,2-diisoheptadecanoyl-sn-glycerol 3-phosphate <-> PPi + H+ + CDP-1,2-diisoheptadecanoylglycerol in the cytosol_0. isoheptadecanoyl-phosphatidate cytidylyltransferase (EC 2.7.7.41), encoded by kb|g.24952.CDS.2933 or kb|g.24952.CDS.4094.
- Glycerol-3-phosphate + CDP-1,2-diisoheptadecanoylglycerol <-> CMP + Diisoheptadecanoylphosphatidylglycerophosphate in the cytosol_0. isoheptadecanoyl-CDPdiacylglycerol:sn-glycerol-3-phosphate 3-phosphatidyltransferase (EC 2.7.8.5), encoded by kb|g.24952.CDS.2762 or kb|g.24952.CDS.4691.
- H2O + Diisoheptadecanoylphosphatidylglycerophosphate -> H+ + Phosphate + Diisoheptadecanoylphosphatidylglycerol in the cytosol_0. isoheptadecanoyl-Phosphatidylglycerophosphate phosphohydrolase (EC 3.1.3.27), encoded by unknown gene.
- 2 Diisoheptadecanoylphosphatidylglycerol -> Isoheptadecanoylcardiolipin (B. subtilis) + Glycerol in the cytosol_0. isoheptadecanoyl-cardiolipin synthase, encoded by unknown gene.
- L-Serine + CDP-1,2-diisoheptadecanoylglycerol -> 2 H+ + CMP + Diisoheptadecanoylphosphatidylserine in the cytosol_0. isoheptadecanoyl-CDPdiacylglycerol-serine O-phosphatidyltransferase (EC 2.7.8.8), encoded by unknown gene.
- 2 H+ + Diisoheptadecanoylphosphatidylserine -> Diisoheptadecanoylphosphatidylethanolamine + CO2 in the cytosol_0. isoheptadecanoyl-phosphatidylserine decarboxylase (EC 4.1.1.65), encoded by unknown gene.
- Isovaleryl-CoA + ACP <-> CoA + H+ + isovaleryl-ACP in the cytosol_0. 3-methylbutanoyl-CoA:[acyl-carrier-protein] transferase (EC 2.3.1.0), encoded by kb|g.24952.CDS.2232 or kb|g.24952.CDS.5070 or kb|g.24952.CDS.786 or kb|g.24952.CDS.2830 or kb|g.24952.CDS.2355 or kb|g.24952.CDS.2731 or kb|g.24952.CDS.4188.
- Malonyl-acyl-carrierprotein- + isovaleryl-ACP -> CO2 + ACP + 5-methyl-3-oxo-hexanoyl-ACP in the cytosol_0. 3-methylbutanoyl-ACP:malonyl-[acyl-carrier-protein] C-acyltransferase (decarboxylating) (EC 2.3.1.0), encoded by (kb|g.24952.CDS.2208 or kb|g.24952.CDS.1870) and (kb|g.24952.CDS.5006).
- Myristoyl-ACP + ACP + H2O + CO2 + 2 NADP -> 2 H+ + Malonyl-acyl-carrierprotein- + 2 NADPH + Dodecanoyl-ACP in the cytosol_0. fatty-acyl-ACP synthase (n-C14:0ACP), mitochondrial, encoded by unknown gene.
- H+ + Dodecanoyl-ACP + 1-dodecanoyl-sn-glycerol 3-phosphate -> ACP + 1,2-didodecanoyl-sn-glycerol 3-phosphate in the cytosol_0. 1-tetradecanoyl-sn-glycerol 3-phosphate O-acyltransferase (n-C12:0) (EC 2.3.1.51), encoded by kb|g.24952.CDS.2100 or kb|g.24952.CDS.2553.
- CTP + 1,2-didodecanoyl-sn-glycerol 3-phosphate <-> PPi + H+ + CDP-1,2-didodecanoylglycerol in the cytosol_0. CDP-diacylglycerol synthetase (n-C12:0) (EC 2.7.7.41), encoded by kb|g.24952.CDS.4094 or kb|g.24952.CDS.2933.
- Glycerol-3-phosphate + CDP-1,2-didodecanoylglycerol <-> CMP + Phosphatidylglycerophosphate didodecanoyl in the cytosol_0. Phosphatidylglycerol synthase (n-C12:0) (EC 2.7.8.5), encoded by kb|g.24952.CDS.4691 or kb|g.24952.CDS.2762.